936153.3 (emmamglass/PATHGENN): Citrate cycle (TCA cycle)
Organism: Enterococcus faecalis 62
3 reactions and 5 genes.
The model file names no subsystems; reactions are grouped by the subsystem or pathway that their identifiers have in BiGG, VMH, KEGG or MetaCyc, so a group may be only a fragment of its pathway.
Gene identifiers with a prefix, such as asc:ASAC_1072, appear to be sequence matches in KEGG and can belong to other species.

1. Succinate Thiokinase (rxn28991_c), EC 6.2.1.5
   ATP + CoA + Succinate <=> ADP + Phosphate + Succinyl-CoA  (cytosol)
   Genes: asc:ASAC_1072

2. Pyruvic Carboxylase (rxn28116_c), EC 6.4.1.1
   ATP + Pyruvate + H2CO3 => ADP + Phosphate + Oxaloacetate + H+  (cytosol)
   Genes: efl:EF62_2675

3. Complex_II (rxn30643_c), EC 1.3.5.1
   Succinate + Q <=> Fumarate + QH2  (cytosol)
   Genes: lay:LAB52_04515 or lpd:AYR62_15150 or efa:EF2556